Glycerophospholipid metabolism in Escherichia coli MP021552 12 (part 2 of 2)
Subsystem of AGORA2 Escherichia coli MP021552 12, a genome-scale metabolic model of Escherichia coli MP021552 12, version 2.01. It holds 206 reactions and 69 genes.

reaction | equation | compartment | EC | gene rule | PMID
G3PATI14: isotetradecanoyl-glycerol-3-phosphate O-acyltransferase | Glycerol 3-phosphate + H+ + fa1coa,Iso-C14:0 CoA Isotetradecanoyl-CoA -> 1-isotetradecanoyl-sn-glycerol 3-phosphate (12-methyl-tridecanoyl, iso-C14) + CoA | cytosol | 2.3.1.15 | (ECMP02155212_RS04415 or WP_001272796.1) or (ECMP02155212_RS09360 and ECMP02155212_RS19175) | -
ACOAAGPATI14: isotetradecanoyl-1-acylglycerol-3-phosphate O-acyltransferase | 1-isotetradecanoyl-sn-glycerol 3-phosphate (12-methyl-tridecanoyl, iso-C14) + fa1coa,Iso-C14:0 CoA Isotetradecanoyl-CoA -> CoA + H+ + 1,2-diisotetradecanoyl-sn-glycerol 3-phosphate (12-methyl-tridecanoyl, iso-C14) | cytosol | 2.3.1.51 | ECMP02155212_RS09665 or WP_000965712.1 | -
DASYNI14: isotetradecanoyl-phosphatidate cytidylyltransferase | CTP + H+ + 1,2-diisotetradecanoyl-sn-glycerol 3-phosphate (12-methyl-tridecanoyl, iso-C14) -> CDP-1,2-diisotetradecanoylglycerol (12-methyl-tridecanoyl, iso-C14) + Diphosphate | cytosol | 2.7.7.41 | WP_032285411.1 or ECMP02155212_RS17370 or ECMP02155212_RS24700 | -
PGSAI14: isotetradecanoyl-CDPdiacylglycerolsn-glycerol-3-phosphate 3-phosphatidyltransferase | CDP-1,2-diisotetradecanoylglycerol (12-methyl-tridecanoyl, iso-C14) + Glycerol 3-phosphate -> CMP + H+ + Phosphatidylglycerophosphate (12-methyltridecanoyl, iso-C14) | cytosol | 2.7.8.5 | WP_001160187.1 or ECMP02155212_RS15155 or ECMP02155212_RS17375 | -
PGPPI14: isotetradecanoyl-Phosphatidylglycerophosphate phosphohydrolase | H2O + Phosphatidylglycerophosphate (12-methyltridecanoyl, iso-C14) -> Phosphatidylglycerol (12-methyltridecanoyl, iso-C14) + phosphate | cytosol | 3.1.3.27 | (WP_000154044.1 or ECMP02155212_RS23020) or (WP_001256538.1 or ECMP02155212_RS17850) | -
PSSAI14: isotetradecanoyl-CDPdiacylglycerol-serine O-phosphatidyltransferase | CDP-1,2-diisotetradecanoylglycerol (12-methyl-tridecanoyl, iso-C14) + L-serine -> CMP + H+ + Phosphatidylserine (12-methyl-tridecanoyl, iso-C14) | cytosol | 2.7.8.8 | ECMP02155212_RS11740 | -
PSDI14: isotetradecanoyl-phosphatidylserine decarboxylase | H+ + Phosphatidylserine (12-methyl-tridecanoyl, iso-C14) -> CO2 + Phosphatidylethanolamine (12-methyl-tridecanoyl, iso-C14) | cytosol | 4.1.1.65 | ECMP02155212_RS03720 | -
G3PATI15: isopentadecanoyl-glycerol-3-phosphate O-acyltransferase | Glycerol 3-phosphate + H+ + fa3coa,Iso-C15:0 CoA Isopentadecanoyl-CoA -> 1-isopentadecanoyl-sn-glycerol 3-phosphate (13-methyl-tetradecanoyl, iso-C15) + CoA | cytosol | 2.3.1.15 | (WP_001272796.1 or ECMP02155212_RS04415) or (ECMP02155212_RS19175 and ECMP02155212_RS09360) | -
ACOAAGPATI15: isopentadecanoyl-1-acylglycerol-3-phosphate O-acyltransferase | 1-isopentadecanoyl-sn-glycerol 3-phosphate (13-methyl-tetradecanoyl, iso-C15) + fa3coa,Iso-C15:0 CoA Isopentadecanoyl-CoA -> CoA + H+ + 1,2-diisopentadecanoyl-sn-glycerol 3-phosphate (13-methyl-tetradecanoyl, iso-C15) | cytosol | 2.3.1.51 | ECMP02155212_RS09665 or WP_000965712.1 | -
DASYNI15: isopentadecanoyl-phosphatidate cytidylyltransferase | CTP + H+ + 1,2-diisopentadecanoyl-sn-glycerol 3-phosphate (13-methyl-tetradecanoyl, iso-C15) -> CDP-1,2-diisopentadecanoylglycerol (13-methyl-tetradecanoyl, iso-C15) + Diphosphate | cytosol | 2.7.7.41 | WP_032285411.1 or ECMP02155212_RS17370 or ECMP02155212_RS24700 | -
PGSAI15: isopentadecanoyl-CDPdiacylglycerolsn-glycerol-3-phosphate 3-phosphatidyltransferase | CDP-1,2-diisopentadecanoylglycerol (13-methyl-tetradecanoyl, iso-C15) + Glycerol 3-phosphate -> CMP + H+ + Phosphatidylglycerophosphate (13-methyltetradecanoyl, iso-C15) | cytosol | 2.7.8.5 | WP_001160187.1 or ECMP02155212_RS15155 or ECMP02155212_RS17375 | -
PGPPI15: isopentadecanoyl-Phosphatidylglycerophosphate phosphohydrolase | H2O + Phosphatidylglycerophosphate (13-methyltetradecanoyl, iso-C15) -> Phosphatidylglycerol (13-methyltetradecanoyl, iso-C15) + phosphate | cytosol | 3.1.3.27 | (WP_000154044.1 or ECMP02155212_RS23020) or (ECMP02155212_RS17850 or WP_001256538.1) | -
PSSAI15: isopentadecanoyl-CDPdiacylglycerol-serine O-phosphatidyltransferase | CDP-1,2-diisopentadecanoylglycerol (13-methyl-tetradecanoyl, iso-C15) + L-serine -> CMP + H+ + Phosphatidylserine (13-methyl-tetradecanoyl, iso-C15) | cytosol | 2.7.8.8 | ECMP02155212_RS11740 | -
PSDI15: isopentadecanoyl-phosphatidylserine decarboxylase | H+ + Phosphatidylserine (13-methyl-tetradecanoyl, iso-C15) -> CO2 + Phosphatidylethanolamine (13-methyl-tetradecanoyl, iso-C15) | cytosol | 4.1.1.65 | ECMP02155212_RS03720 | -
G3PATI16: isohexadecanoyl-glycerol-3-phosphate O-acyltransferase | Glycerol 3-phosphate + H+ + fa6coa,Iso-C16:0 CoA Isohexadecanoyl-CoA -> 1-isohexadecanoyl-sn-glycerol 3-phosphate (14-methyl-pentadecanoyl, iso-C16) + CoA | cytosol | 2.3.1.15 | (WP_001272796.1 or ECMP02155212_RS04415) or (ECMP02155212_RS19175 and ECMP02155212_RS09360) | -
ACOAAGPATI16: isohexadecanoyl-1-acylglycerol-3-phosphate O-acyltransferase | 1-isohexadecanoyl-sn-glycerol 3-phosphate (14-methyl-pentadecanoyl, iso-C16) + fa6coa,Iso-C16:0 CoA Isohexadecanoyl-CoA -> CoA + H+ + 1,2-diisohexadecanoyl-sn-glycerol 3-phosphate (14-methyl-pentadecanoyl, iso-C16) | cytosol | 2.3.1.51 | WP_000965712.1 or ECMP02155212_RS09665 | -
DASYNI16: isohexadecanoyl-phosphatidate cytidylyltransferase | CTP + H+ + 1,2-diisohexadecanoyl-sn-glycerol 3-phosphate (14-methyl-pentadecanoyl, iso-C16) -> CDP-1,2-diisohexadecanoylglycerol (14-methyl-pentadecanoyl, iso-C16) + Diphosphate | cytosol | 2.7.7.41 | WP_032285411.1 or ECMP02155212_RS17370 or ECMP02155212_RS24700 | -
PGSAI16: isohexadecanoyl-CDPdiacylglycerolsn-glycerol-3-phosphate 3-phosphatidyltransferase | CDP-1,2-diisohexadecanoylglycerol (14-methyl-pentadecanoyl, iso-C16) + Glycerol 3-phosphate -> CMP + H+ + Phosphatidylglycerophosphate (14-methylpentadecanoyl, iso-C16) | cytosol | 2.7.8.5 | WP_001160187.1 or ECMP02155212_RS17375 or ECMP02155212_RS15155 | -
PGPPI16: isohexadecanoyl-Phosphatidylglycerophosphate phosphohydrolase | H2O + Phosphatidylglycerophosphate (14-methylpentadecanoyl, iso-C16) -> Phosphatidylglycerol (14-methylpentadecanoyl, iso-C16) + phosphate | cytosol | 3.1.3.27 | (ECMP02155212_RS23020 or WP_000154044.1) or (WP_001256538.1 or ECMP02155212_RS17850) | -
PSSAI16: isohexadecanoyl-CDPdiacylglycerol-serine O-phosphatidyltransferase | CDP-1,2-diisohexadecanoylglycerol (14-methyl-pentadecanoyl, iso-C16) + L-serine -> CMP + H+ + Phosphatidylserine (14-methyl-pentadecanoyl, iso-C16) | cytosol | 2.7.8.8 | ECMP02155212_RS11740 | -
PSDI16: isohexadecanoyl-phosphatidylserine decarboxylase | H+ + Phosphatidylserine (14-methyl-pentadecanoyl, iso-C16) -> CO2 + Phosphatidylethanolamine (14-methyl-pentadecanoyl, iso-C16) | cytosol | 4.1.1.65 | ECMP02155212_RS03720 | -
G3PATI17: isoheptadecanoyl-glycerol-3-phosphate O-acyltransferase | Glycerol 3-phosphate + fa11coa, Iso-C17:0 CoA Isoheptadecanoyl-CoA -> 1-isoheptadecanoyl-sn-glycerol 3-phosphate (15-methyl-hexadecanoyl, iso-C17) + CoA | cytosol | 2.3.1.15 | (WP_001272796.1 or ECMP02155212_RS04415) or (ECMP02155212_RS09360 and ECMP02155212_RS19175) | -
ACOAAGPATI17: isoheptadecanoyl-1-acylglycerol-3-phosphate O-acyltransferase | 1-isoheptadecanoyl-sn-glycerol 3-phosphate (15-methyl-hexadecanoyl, iso-C17) + fa11coa, Iso-C17:0 CoA Isoheptadecanoyl-CoA -> CoA + 1,2-diisoheptadecanoyl-sn-glycerol 3-phosphate (15-methyl-hexadecanoyl, iso-C17) | cytosol | 2.3.1.51 | ECMP02155212_RS09665 or WP_000965712.1 | -
DASYNI17: isoheptadecanoyl-phosphatidate cytidylyltransferase | CTP + H+ + 1,2-diisoheptadecanoyl-sn-glycerol 3-phosphate (15-methyl-hexadecanoyl, iso-C17) -> CDP-1,2-diisoheptadecanoylglycerol (15-methyl-hexadecanoyl, iso-C17) + Diphosphate | cytosol | 2.7.7.41 | ECMP02155212_RS24700 or ECMP02155212_RS17370 or WP_032285411.1 | -
PGSAI17: isoheptadecanoyl-CDPdiacylglycerolsn-glycerol-3-phosphate 3-phosphatidyltransferase | CDP-1,2-diisoheptadecanoylglycerol (15-methyl-hexadecanoyl, iso-C17) + Glycerol 3-phosphate -> CMP + H+ + Phosphatidylglycerophosphate (15-methyl-hexadecanoyl, iso-C17) | cytosol | 2.7.8.5 | ECMP02155212_RS15155 or ECMP02155212_RS17375 or WP_001160187.1 | -
PGPPI17: isoheptadecanoyl-Phosphatidylglycerophosphate phosphohydrolase | H2O + Phosphatidylglycerophosphate (15-methyl-hexadecanoyl, iso-C17) -> Phosphatidylglycerol (15-methyl-hexadecanoyl, iso-C17) + phosphate | cytosol | 3.1.3.27 | (WP_000154044.1 or ECMP02155212_RS23020) or (ECMP02155212_RS17850 or WP_001256538.1) | -
PSSAI17: isoheptadecanoyl-CDPdiacylglycerol-serine O-phosphatidyltransferase | CDP-1,2-diisoheptadecanoylglycerol (15-methyl-hexadecanoyl, iso-C17) + L-serine -> CMP + H+ + Phosphatidylserine (15-methyl-hexadecanoyl, iso-C17) | cytosol | 2.7.8.8 | ECMP02155212_RS11740 | -
PSDI17: isoheptadecanoyl-phosphatidylserine decarboxylase | H+ + Phosphatidylserine (15-methyl-hexadecanoyl, iso-C17) -> CO2 + Phosphatidylethanolamine (15-methyl-hexadecanoyl, iso-C17) | cytosol | 4.1.1.65 | ECMP02155212_RS03720 | -
G3PD1: Glycerol-3-Phosphate Dehydrogenase (NAD) | Glycerol 3-phosphate + NAD+ <-> Dihydroxyacetone phosphate + H+ + NADH | cytosol | 1.1.1.94 | ECMP02155212_RS06605 or ECMP02155212_RS06605 | -
ALKP: Alkaline Phosphatase | Dihydroxyacetone phosphate + H2O -> glycerone + phosphate | cytosol | 3.1.3.1 | WP_001356231.1 or ECMP02155212_RS23190 | -
GPOAT: Acyl-CoA:glycerone-phosphate O-acyltransferase | Acyl coenzyme A + Dihydroxyacetone phosphate <-> 1-acylglycerone 3-phosphate(2-) + CoA + H+ | cytosol | - | WP_001122789.1 or ECMP02155212_RS04610 | -
G3PD2: glycerol-3-phosphate dehydrogenase (NADP) | Glycerol 3-phosphate + NADP+ -> Dihydroxyacetone phosphate + H+ + NADPH | cytosol | 1.1.1.94 | ECMP02155212_RS06605 or ECMP02155212_RS06605 | -
G3PD5: glycerol-3-phosphate dehydrogenase (ubiquinone-8) | Glycerol 3-phosphate + Ubiquinone-8 -> Dihydroxyacetone phosphate + Ubiquinol-8 | cytosol | 1.1.99.5 | WP_001681610.1 | -
G3PD6: glycerol-3-phosphate dehydrogenase (menaquinone-8) | Glycerol 3-phosphate + Menaquinone 8 -> Dihydroxyacetone phosphate + Menaquinol 8 | cytosol | 1.1.99.5 | ECMP02155212_RS07650 or ((ECMP02155212_RS13520 or WP_001209908.1) and ECMP02155212_RS13525) | -
G3PD7: glycerol-3-phosphate dehydrogenase (demethylmenaquinone-8) | 2-Demethylmenaquinone 8 + Glycerol 3-phosphate -> 2-Demethylmenaquinol 8 + Dihydroxyacetone phosphate | cytosol | 1.1.99.5 | ECMP02155212_RS07650 or (ECMP02155212_RS13525 and (WP_001209908.1 or ECMP02155212_RS13520)) | -
G3PD8i: glycerol 3 phosphate dehydrogenase FAD irreversible | FAD + Glycerol 3-phosphate -> Dihydroxyacetone phosphate + FADH2 | cytosol | - | (ECMP02155212_RS13520 or WP_001209908.1) or ECMP02155212_RS07650 or ECMP02155212_RS13525 or WP_001681610.1 | -
GPDGPH: Glycerophosphodiester glycerophosphohydrolase | Glycerophosphodiester + H2O <-> Glycerol 3-phosphate + H+ + alcohol | cytosol | - | WP_001681647.1 | -
PSSA140: Phosphatidylserine syntase (n-C14:0) | CDP-1,2-ditetradecanoylglycerol + L-serine -> CMP + H+ + phosphatidylserine (ditetradecanoyl, n-C14:0) | cytosol | 2.7.8.8 | ECMP02155212_RS11740 | -
PSD140: Phosphatidylserine decarboxylase (n-C14:0) | H+ + phosphatidylserine (ditetradecanoyl, n-C14:0) -> CO2 + phosphatidylethanolamine (ditetradecanoyl, n-C14:0) | cytosol | 4.1.1.65 | ECMP02155212_RS03720 | -
ALAAH: N-Acyl-L-amino-acid amidohydrolase | N-Acyl-L-amino acid + H2O <-> R total + H+ + L-2-Amino acid | cytosol | - | WP_001277801.1 | -
CHCOAL: 6-carboxyhexanoate-CoA ligase | ATP + CoA + Pimelate -> AMP + Pimeloyl-CoA + Diphosphate | cytosol | 6.2.1.14 | - | -
DAGK120: diacylglycerol kinase (n-C12:0) | 1,2-Diacyl-sn-glycerol (didodecanoyl, n-C12:0) + ATP -> ADP + H+ + 1,2-didodecanoyl-sn-glycerol 3-phosphate | cytosol | 2.7.1.107 | ECMP02155212_RS04410 or WP_000002907.1 | -
DAGK140: diacylglycerol kinase (n-C14:0) | 1,2-Diacyl-sn-glycerol (ditetradecanoyl, n-C14:0) + ATP -> ADP + H+ + 1,2-ditetradecanoyl-sn-glycerol 3-phosphate | cytosol | 2.7.1.107 | ECMP02155212_RS04410 or WP_000002907.1 | -
DAGK141: diacylglycerol kinase (n-C14:1) | 1,2-Diacyl-sn-glycerol (ditetradec-7-enoyl, n-C14:1) + ATP -> ADP + H+ + 1,2-ditetradec-7-enoyl-sn-glycerol 3-phosphate | cytosol | 2.7.1.107 | ECMP02155212_RS04410 or WP_000002907.1 | -
DAGK160: diacylglycerol kinase (n-C16:0) | 1,2-Diacyl-sn-glycerol (dihexadecanoyl, n-C16:0) + ATP -> ADP + H+ + 1,2-dihexadecanoyl-sn-glycerol 3-phosphate | cytosol | 2.7.1.107 | ECMP02155212_RS04410 or WP_000002907.1 | -
DAGK161: diacylglycerol kinase (n-C16:1) | 1,2-Diacyl-sn-glycerol (dihexadec-9-enoyl, n-C16:1) + ATP -> ADP + H+ + 1,2-dihexadec-9-enoyl-sn-glycerol 3-phosphate | cytosol | 2.7.1.107 | WP_000002907.1 or ECMP02155212_RS04410 | -
DAGK180: diacylglycerol kinase (n-C18:0) | 1,2-Diacyl-sn-glycerol (dioctadecanoyl, n-C18:0) + ATP -> ADP + H+ + 1,2-dioctadecanoyl-sn-glycerol 3-phosphate | cytosol | 2.7.1.107 | ECMP02155212_RS04410 or WP_000002907.1 | -
DAGK181: diacylglycerol kinase (n-C18:1) | 1,2-Diacyl-sn-glycerol (dioctadec-11-enoyl, n-C18:1) + ATP -> ADP + H+ + 1,2-dioctadec-11-enoyl-sn-glycerol 3-phosphate | cytosol | 2.7.1.107 | ECMP02155212_RS04410 or WP_000002907.1 | -
EPCTX: Ethanolamine-Phosphate Cytidylyltransferase | (2-Aminoethyl)phosphonate + CTP + H+ -> CMP-2-aminoethylphosphonate + Diphosphate | cytosol | 2.7.7.14 | ECMP02155212_RS22070 | -
GCPGPH: Glycerol 1,2-cyclic phosphate 2-glycerophosphohydrolase | Glycerol 1,2-cyclic phosphate + H2O <-> DL-Glyceryl 1-phosphate | cytosol | - | WP_001681647.1 | -
GPDDA1: Glycerophosphodiester Phosphodiesterase (Glycerophosphocholine) | sn-Glycero-3-phosphocholine + H2O -> Choline + Glycerol 3-phosphate + H+ | cytosol | 3.1.4.2, 3.1.4.46 | (ECMP02155212_RS07545 or WP_000768974.1) or ECMP02155212_RS13535 or WP_001681647.1 | -
CHOLDH: Choline dehydrogenase (NADP) | Choline + NADP+ <-> betaine aldehyde + H+ + NADPH | cytosol | - | ECMP02155212_RS03190 or ECMP02155212_RS23645 or WP_000737352.1 or ECMP02155212_RS17040 or WP_000855625.1 or ECMP02155212_RS06690 or ECMP02155212_RS18115 | -
HMR_0634: Phosphatidylcholine:Sterol O-Acyltransferase | cholesterol + Phosphatidylcholine -> lysophosphatidylcholine + cholesterol ester | cytosol | 2.3.1.43 | WP_000524972.1 or WP_000118826.1 or ECMP02155212_RS21050 | -
LPCHOL23AM: Lysolecithin 2,3-acylmutase | 2-Acyl-Sn-Glycero-3-Phosphocholine <-> lysophosphatidylcholine | cytosol | - | WP_001631824.1 or ECMP02155212_RS08800 | -
IAHDGK: anteisoheptadecanoyl-Diacylglycerol kinase | 1,2-Dianteisoheptadecanoyl-sn-glycerol + ATP -> ADP + H+ + 1,2-dianteisoheptadecanoyl-sn-glycerol 3-phosphate (14-methyl-hexadecanoyl, anteiso-C17) | cytosol | 2.7.1.107 | WP_000002907.1 or ECMP02155212_RS04410 | -
IAPDGK: anteisopentadecanoyl-Diacylglycerol kinase | 1,2-Dianteisopentadecanoyl-sn-glycerol + ATP -> ADP + H+ + 1,2-dianteisopentadecanoyl-sn-glycerol 3-phosphate (12-methyl-tetradecanoyl, anteiso-C15) | cytosol | 2.7.1.107 | WP_000002907.1 or ECMP02155212_RS04410 | -
IHDGK: isoheptadecanoyl-Diacylglycerol kinase | 1,2-Diisoheptadecanoyl-sn-glycerol + ATP -> ADP + H+ + 1,2-diisoheptadecanoyl-sn-glycerol 3-phosphate (15-methyl-hexadecanoyl, iso-C17) | cytosol | 2.7.1.107 | ECMP02155212_RS04410 or WP_000002907.1 | -
IHXDGK: isohexadecanoyl-Diacylglycerol kinase | 1,2-Diisohexadecanoyl-sn-glycerol + ATP -> ADP + H+ + 1,2-diisohexadecanoyl-sn-glycerol 3-phosphate (14-methyl-pentadecanoyl, iso-C16) | cytosol | 2.7.1.107 | ECMP02155212_RS04410 or WP_000002907.1 | -
IPDGK: isopentadecanoyl-Diacylglycerol kinase | 1,2-Diisopentadecanoyl-sn-glycerol + ATP -> ADP + H+ + 1,2-diisopentadecanoyl-sn-glycerol 3-phosphate (13-methyl-tetradecanoyl, iso-C15) | cytosol | 2.7.1.107 | WP_000002907.1 or ECMP02155212_RS04410 | -
ITDGK: isotetradecanoyl-Diacylglycerol kinase | 1,2-Diisotetradecanoyl-sn-glycerol + ATP -> ADP + H+ + 1,2-diisotetradecanoyl-sn-glycerol 3-phosphate (12-methyl-tridecanoyl, iso-C14) | cytosol | 2.7.1.107 | WP_000002907.1 or ECMP02155212_RS04410 | -
LPLIPAL1E120: Lysophospholipase L1 (2-acylglycerophosphoethanolamine, n-C12:0) | 1-Acyl-sn-glycero-3-phosphoethanolamine (n-C12:0) + H2O -> laurate + sn-Glycero-3-phosphoethanolamine + H+ | cytosol | 3.1.1.5 | WP_000487654.1 or ECMP02155212_RS05520 | -
GPDDA2: Glycerophosphodiester phosphodiesterase (Glycerophosphoethanolamine) | sn-Glycero-3-phosphoethanolamine + H2O -> Ethanolamine + Glycerol 3-phosphate + H+ | cytosol | 3.1.4.46 | (WP_000768974.1 or ECMP02155212_RS07545) or ECMP02155212_RS13535 or WP_001681647.1 | -
LPLIPAL1E140: Lysophospholipase L1 (2-acylglycerophosphoethanolamine, n-C14:0) | 1-Acyl-sn-glycero-3-phosphoethanolamine (n-C14:0) + H2O -> sn-Glycero-3-phosphoethanolamine + H+ + tetradecanoate (n-C14:0) | cytosol | 3.1.1.5 | ECMP02155212_RS05520 or WP_000487654.1 | -
LPLIPAL1E141: Lysophospholipase L1 (2-acylglycerophosphoethanolamine, n-C14:1) | 1-Acyl-sn-glycero-3-phosphoethanolamine (n-C14:1) + H2O -> sn-Glycero-3-phosphoethanolamine + H+ + tetradecenoate (n-C14:1) | cytosol | 3.1.1.5 | WP_000487654.1 or ECMP02155212_RS05520 | -
LPLIPAL1E160: Lysophospholipase L1 (2-acylglycerophosphoethanolamine, n-C16:0) | 1-Acyl-sn-glycero-3-phosphoethanolamine (n-C16:0) + H2O -> sn-Glycero-3-phosphoethanolamine + H+ + Hexadecanoate (n-C16:0) | cytosol | 3.1.1.5 | ECMP02155212_RS05520 or WP_000487654.1 | -
LPLIPAL1E161: Lysophospholipase L1 (2-acylglycerophosphoethanolamine, n-C16:1) | 1-Acyl-sn-glycero-3-phosphoethanolamine (n-C16:1) + H2O -> sn-Glycero-3-phosphoethanolamine + H+ + Hexadecenoate (n-C16:1) | cytosol | 3.1.1.5 | WP_000487654.1 or ECMP02155212_RS05520 | -
LPLIPAL1E180: Lysophospholipase L1 (2-acylglycerophosphoethanolamine, n-C18:0) | 1-Acyl-sn-glycero-3-phosphoethanolamine (n-C18:0) + H2O -> sn-Glycero-3-phosphoethanolamine + H+ + octadecanoate (n-C18:0) | cytosol | 3.1.1.5 | ECMP02155212_RS05520 or WP_000487654.1 | -
LPLIPAL1E181: Lysophospholipase L1 (2-acylglycerophosphoethanolamine, n-C18:1) | 1-Acyl-sn-glycero-3-phosphoethanolamine (n-C18:1) + H2O -> sn-Glycero-3-phosphoethanolamine + H+ + octadecenoate (n-C18:1) | cytosol | 3.1.1.5 | WP_000487654.1 or ECMP02155212_RS05520 | -
LPLIPAL1G120: Lysophospholipase L1 (2-acylglycerophosphoglycerol, n-C12:0) | 1-Acyl-sn-glycero-3-phosphoglycerol (n-C12:0) + H2O -> laurate + Glycerophosphoglycerol + H+ | cytosol | 3.1.1.5 | WP_000487654.1 or ECMP02155212_RS05520 | -
GPDDA4: Glycerophosphodiester phosphodiesterase (Glycerophosphoglycerol) | Glycerophosphoglycerol + H2O -> Glycerol 3-phosphate + Glycerol + H+ | cytosol | 3.1.4.46 | (WP_000768974.1 or ECMP02155212_RS07545) or ECMP02155212_RS13535 | -
LPLIPAL1G140: Lysophospholipase L1 (2-acylglycerophosphoglycerol, n-C14:0) | 1-Acyl-sn-glycero-3-phosphoglycerol (n-C14:0) + H2O -> Glycerophosphoglycerol + H+ + tetradecanoate (n-C14:0) | cytosol | 3.1.1.5 | ECMP02155212_RS05520 or WP_000487654.1 | -
LPLIPAL1G141: Lysophospholipase L1 (2-acylglycerophosphoglycerol, n-C14:1) | 1-Acyl-sn-glycero-3-phosphoglycerol (n-C14:1) + H2O -> Glycerophosphoglycerol + H+ + tetradecenoate (n-C14:1) | cytosol | 3.1.1.5 | ECMP02155212_RS05520 or WP_000487654.1 | -
LPLIPAL1G160: Lysophospholipase L1 (2-acylglycerophosphoglycerol, n-C16:0) | 1-Acyl-sn-glycero-3-phosphoglycerol (n-C16:0) + H2O -> Glycerophosphoglycerol + H+ + Hexadecanoate (n-C16:0) | cytosol | 3.1.1.5 | ECMP02155212_RS05520 or WP_000487654.1 | -
LPLIPAL1G161: Lysophospholipase L1 (2-acylglycerophosphoglycerol, n-C16:1) | 1-Acyl-sn-glycero-3-phosphoglycerol (n-C16:1) + H2O -> Glycerophosphoglycerol + H+ + Hexadecenoate (n-C16:1) | cytosol | 3.1.1.5 | ECMP02155212_RS05520 or WP_000487654.1 | -
LPLIPAL1G180: Lysophospholipase L1 (2-acylglycerophosphoglycerol, n-C18:0) | 1-Acyl-sn-glycero-3-phosphoglycerol (n-C18:0) + H2O -> Glycerophosphoglycerol + H+ + octadecanoate (n-C18:0) | cytosol | 3.1.1.5 | ECMP02155212_RS05520 or WP_000487654.1 | -
LPLIPAL1G181: Lysophospholipase L1 (2-acylglycerophosphoglycerol, n-C18:1) | 1-Acyl-sn-glycero-3-phosphoglycerol (n-C18:1) + H2O -> Glycerophosphoglycerol + H+ + octadecenoate (n-C18:1) | cytosol | 3.1.1.5 | ECMP02155212_RS05520 or WP_000487654.1 | -
LPLIPAL2A120: Lysophospholipase L2 (2-acylglycerophosphotidate, n-C12:0) | 2-dodecanoyl-sn-glycerol 3-phosphate + H2O -> laurate + Glycerol 3-phosphate + 2 H+ | cytosol | 3.1.1.5 | WP_000487654.1 or ECMP02155212_RS05520 | -
LPLIPAL2A140: Lysophospholipase L2 (2-acylglycerophosphotidate, n-C14:0) | 2-tetradecanoyl-sn-glycerol 3-phosphate + H2O -> Glycerol 3-phosphate + 2 H+ + tetradecanoate (n-C14:0) | cytosol | 3.1.1.5 | ECMP02155212_RS05520 or WP_000487654.1 | -
LPLIPAL2A141: Lysophospholipase L2 (2-acylglycerophosphotidate, n-C14:1) | 2-tetradec-7-enoyl-sn-glycerol 3-phosphate + H2O -> Glycerol 3-phosphate + 2 H+ + tetradecenoate (n-C14:1) | cytosol | 3.1.1.5 | WP_000487654.1 or ECMP02155212_RS05520 | -
LPLIPAL2A160: Lysophospholipase L2 (2-acylglycerophosphotidate, n-C16:0) | 2-hexadecanoyl-sn-glycerol 3-phosphate + H2O -> Glycerol 3-phosphate + 2 H+ + Hexadecanoate (n-C16:0) | cytosol | 3.1.1.5 | ECMP02155212_RS05520 or WP_000487654.1 | -
LPLIPAL2A161: Lysophospholipase L2 (2-acylglycerophosphotidate, n-C16:1) | 2-hexadec-9-enoyl-sn-glycerol 3-phosphate + H2O -> Glycerol 3-phosphate + 2 H+ + Hexadecenoate (n-C16:1) | cytosol | 3.1.1.5 | ECMP02155212_RS05520 or WP_000487654.1 | -
LPLIPAL2A180: Lysophospholipase L2 (2-acylglycerophosphotidate, n-C18:0) | 2-octadecanoyl-sn-glycerol 3-phosphate + H2O -> Glycerol 3-phosphate + 2 H+ + octadecanoate (n-C18:0) | cytosol | 3.1.1.5 | ECMP02155212_RS05520 or WP_000487654.1 | -
LPLIPAL2A181: Lysophospholipase L2 (2-acylglycerophosphotidate, n-C18:1) | 2-octadec-11-enoyl-sn-glycerol 3-phosphate + H2O -> Glycerol 3-phosphate + 2 H+ + octadecenoate (n-C18:1) | cytosol | 3.1.1.5 | WP_000487654.1 or ECMP02155212_RS05520 | -
LPLIPAL2E120: Lysophospholipase L2 (2-acylglycerophosphoethanolamine, n-C12:0) | 2-Acyl-sn-glycero-3-phosphoethanolamine (n-C12:0) + H2O -> laurate + sn-Glycero-3-phosphoethanolamine + H+ | cytosol | 3.1.1.5 | WP_000487654.1 or ECMP02155212_RS05520 | -
LPLIPAL2E140: Lysophospholipase L2 (2-acylglycerophosphoethanolamine, n-C14:0) | 2-Acyl-sn-glycero-3-phosphoethanolamine (n-C14:0) + H2O -> sn-Glycero-3-phosphoethanolamine + H+ + tetradecanoate (n-C14:0) | cytosol | 3.1.1.5 | WP_000487654.1 or ECMP02155212_RS05520 | -
LPLIPAL2E141: Lysophospholipase L2 (2-acylglycerophosphoethanolamine, n-C14:1) | 2-Acyl-sn-glycero-3-phosphoethanolamine (n-C14:1) + H2O -> sn-Glycero-3-phosphoethanolamine + H+ + tetradecenoate (n-C14:1) | cytosol | 3.1.1.5 | ECMP02155212_RS05520 or WP_000487654.1 | -
LPLIPAL2E160: Lysophospholipase L2 (2-acylglycerophosphoethanolamine, n-C16:0) | 2-Acyl-sn-glycero-3-phosphoethanolamine (n-C16:0) + H2O -> sn-Glycero-3-phosphoethanolamine + H+ + Hexadecanoate (n-C16:0) | cytosol | 3.1.1.5 | WP_000487654.1 or ECMP02155212_RS05520 | -
LPLIPAL2E161: Lysophospholipase L2 (2-acylglycerophosphoethanolamine, n-C16:1) | 2-Acyl-sn-glycero-3-phosphoethanolamine (n-C16:1) + H2O -> sn-Glycero-3-phosphoethanolamine + H+ + Hexadecenoate (n-C16:1) | cytosol | 3.1.1.5 | WP_000487654.1 or ECMP02155212_RS05520 | -
LPLIPAL2E180: Lysophospholipase L2 (2-acylglycerophosphoethanolamine, n-C18:0) | 2-Acyl-sn-glycero-3-phosphoethanolamine (n-C18:0) + H2O -> sn-Glycero-3-phosphoethanolamine + H+ + octadecanoate (n-C18:0) | cytosol | 3.1.1.5 | ECMP02155212_RS05520 or WP_000487654.1 | -
LPLIPAL2E181: Lysophospholipase L2 (2-acylglycerophosphoethanolamine, n-C18:1) | 2-Acyl-sn-glycero-3-phosphoethanolamine (n-C18:1) + H2O -> sn-Glycero-3-phosphoethanolamine + H+ + octadecenoate (n-C18:1) | cytosol | 3.1.1.5 | WP_000487654.1 or ECMP02155212_RS05520 | -
LPLIPAL2G120: Lysophospholipase L2 (2-acylglycerophosphoglycerol, n-C12:0) | 2-Acyl-sn-glycero-3-phosphoglycerol (n-C12:0) + H2O -> laurate + Glycerophosphoglycerol + H+ | cytosol | 3.1.1.5 | WP_000487654.1 or ECMP02155212_RS05520 | -
LPLIPAL2G140: Lysophospholipase L2 (2-acylglycerophosphoglycerol, n-C14:0) | 2-Acyl-sn-glycero-3-phosphoglycerol (n-C14:0) + H2O -> Glycerophosphoglycerol + H+ + tetradecanoate (n-C14:0) | cytosol | 3.1.1.5 | ECMP02155212_RS05520 or WP_000487654.1 | -
LPLIPAL2G141: Lysophospholipase L2 (2-acylglycerophosphoglycerol, n-C14:1) | 2-Acyl-sn-glycero-3-phosphoglycerol (n-C14:1) + H2O -> Glycerophosphoglycerol + H+ + tetradecenoate (n-C14:1) | cytosol | 3.1.1.5 | ECMP02155212_RS05520 or WP_000487654.1 | -
LPLIPAL2G160: Lysophospholipase L2 (2-acylglycerophosphoglycerol, n-C16:0) | 2-Acyl-sn-glycero-3-phosphoglycerol (n-C16:0) + H2O -> Glycerophosphoglycerol + H+ + Hexadecanoate (n-C16:0) | cytosol | 3.1.1.5 | ECMP02155212_RS05520 or WP_000487654.1 | -
LPLIPAL2G161: Lysophospholipase L2 (2-acylglycerophosphoglycerol, n-C16:1) | 2-Acyl-sn-glycero-3-phosphoglycerol (n-C16:1) + H2O -> Glycerophosphoglycerol + H+ + Hexadecenoate (n-C16:1) | cytosol | 3.1.1.5 | ECMP02155212_RS05520 or WP_000487654.1 | -
LPLIPAL2G180: Lysophospholipase L2 (2-acylglycerophosphoglycerol, n-C18:0) | 2-Acyl-sn-glycero-3-phosphoglycerol (n-C18:0) + H2O -> Glycerophosphoglycerol + H+ + octadecanoate (n-C18:0) | cytosol | 3.1.1.5 | ECMP02155212_RS05520 or WP_000487654.1 | -
LPLIPAL2G181: Lysophospholipase L2 (2-acylglycerophosphoglycerol, n-C18:1) | 2-Acyl-sn-glycero-3-phosphoglycerol (n-C18:1) + H2O -> Glycerophosphoglycerol + H+ + octadecenoate (n-C18:1) | cytosol | 3.1.1.5 | ECMP02155212_RS05520 or WP_000487654.1 | -
SERPEAPH: Serine-phosphoethanolamine ethanolaminephosphohydrolase | H2O + Serine phosphoethanolamine <-> O-phosphonatoethanaminium(1-) + H+ + L-serine | cytosol | - | ECMP02155212_RS09585 | -
PETHCT: Phosphoethanolamine Cytidyltransferase | CTP + O-phosphonatoethanaminium(1-) + H+ -> CDP-ethanolamine(1-) + Diphosphate | cytosol | 2.7.7.14 | ECMP02155212_RS22070 | -
AGLPET: Alkyl Acylglycerol Phosphoethanolamine Transferase | 1-alkyl 2-acylglycerol + CDP-ethanolamine(1-) + H+ -> 1-alkyl 2-acylglycerol 3-phosphoethanolamine + CMP + H2O | cytosol | - | ECMP02155212_RS25120 or WP_000964131.1 | -
r0480: S-Adenosyl-L-Methionine:Ethanolamine-Phosphate N-Methyltransferase | S-Adenosyl-L-methionine + O-phosphonatoethanaminium(1-) <-> N-methylethanolaminium phosphate(1-) + S-Adenosyl-L-homocysteine + H+ | cytosol | 2.1.1.103 | WP_000139062.1 | -
MEAPCT: CTP:N-methylethanolamine-phosphate cytidylyltransferase | N-methylethanolaminium phosphate(1-) + CTP + H+ <-> CDP-N-methylethanolamine + Diphosphate | cytosol | - | ECMP02155212_RS11095 or WP_000246138.1 | -